A KEGG organism pathway
Organism: Streptomyces sp. S6 (Prokaryotes > Bacteria > Actinomycetota > Streptomyces)
Genes are placed on KEGG's reference pathway by orthology. The organism may not use every step.

## Genes
EQG64_13485: 5-formyltetrahydrofolate cyclo-ligase [K01934; EC 6.3.3.2]
EQG64_25680: serine hydroxymethyltransferase [K00600; EC 2.1.2.1]
metH (EQG64_04880): methionine synthase [K00548; EC 2.1.1.13]

This pathway is Folate transport and metabolism - Streptomyces sp. S6.
KEGG pathway stry04981
Class: Organismal Systems > Digestive system
